AGORA2 Staphylococcus aureus M0586: Exchange/demand reaction
Organism: Staphylococcus aureus M0586
183 reactions and 113 genes.

reaction | equation | compartment | EC | gene rule | PMID
Demand for ATP, Cytosolic | ATP + H2O → ADP + H+ + phosphate | cytosol | - | - | -
DNA replication | → DNA replication | cytosol | - | (UIO_RS04460 or UIO_RS13265 or UIO_RS13270 or UIO_RS09220) and UIO_RS17165 and UIO_RS15450 and UIO_RS15330 and UIO_RS14080 and UIO_RS09640 and unknown gene and UIO_RS07485 and UIO_RS07505 and UIO_RS15000 and UIO_RS07500 and UIO_RS14640 and UIO_RS13090 and UIO_RS14075 and UIO_RS16005 and UIO_RS17170 and UIO_RS13555 and UIO_RS07480 and UIO_RS15915 and UIO_RS15005 and UIO_RS13195 and unknown gene and UIO_RS09675 | -
Protein biosynthesis | → Protein biosynthesis | cytosol | - | UIO_RS16135 and UIO_RS05075 and UIO_RS05085 and unknown gene and UIO_RS15740 and UIO_RS05180 and (UIO_RS13990 or UIO_RS05145) and UIO_RS05205 and UIO_RS09225 and UIO_RS10010 and UIO_RS05135 and UIO_RS09705 and UIO_RS17140 and UIO_RS15395 and UIO_RS05195 and UIO_RS10020 and (UIO_RS09840 or UIO_RS0103355) and UIO_RS05090 and UIO_RS13105 and UIO_RS04575 and UIO_RS15610 and UIO_RS05215 and UIO_RS05190 and UIO_RS05160 and UIO_RS09970 and UIO_RS05095 and UIO_RS05045 and UIO_RS15445 and UIO_RS10015 and UIO_RS05130 and UIO_RS05150 and UIO_RS05115 and UIO_RS05185 and UIO_RS10350 and UIO_RS05120 and UIO_RS05140 and UIO_RS05170 and UIO_RS15665 and UIO_RS13145 and UIO_RS05200 and UIO_RS10045 and UIO_RS07520 and UIO_RS13505 and UIO_RS05125 and UIO_RS15820 and unknown gene and UIO_RS12710 and UIO_RS09215 and UIO_RS05165 and UIO_RS15750 and UIO_RS14550 and UIO_RS07550 and UIO_RS05155 and (UIO_RS15275 or UIO_RS13985 or UIO_RS18090) and UIO_RS13490 and UIO_RS10050 and UIO_RS15890 and UIO_RS15910 and UIO_RS17145 and UIO_RS09960 and UIO_RS16085 and UIO_RS16280 and UIO_RS12420 and UIO_RS15895 and unknown gene and UIO_RS15670 and UIO_RS13670 and UIO_RS07475 and UIO_RS05210 and UIO_RS11785 and UIO_RS05050 and UIO_RS05175 and UIO_RS12715 and UIO_RS09800 and UIO_RS17150 and UIO_RS12995 and UIO_RS13585 | -
RNA transcription | → RNA transcription | cytosol | - | unknown gene and UIO_RS14565 and UIO_RS07470 and UIO_RS05080 and UIO_RS07580 and UIO_RS13500 and unknown gene and UIO_RS15325 and UIO_RS10030 and UIO_RS13190 and UIO_RS13635 and UIO_RS10035 and UIO_RS07575 | -
Boundary reactions, cytosol, leaves the system: 4-Hydroxy-benzyl alcohol; 5-deoxyribose; 5-Methylthio-D-ribose; S-Adenosyl-4-methylthio-2-oxobutanoate; Hydroquinone; Sodium; Biotin; 5-Deoxyadenosine; teichuronic acid (GlcA + GalNac, 45 repeating unit).
Boundary reactions, cytosol, both ways: 4,5-dihydroxy-2,3-pentanedione; Produced biomass; Peptidoglycan polymer (n-1 subunits); Sulfur.
Boundary reactions, extracellular space, both ways: 2-Oxobutanoate; 5-Aminosalicylic Acid (Mesalamine); 7-Aminoclonazepam; Acetate; N-Acetyl-5-Aminosalicylic Acid; Acetaldehyde; N-acetyl-D-glucosamine; N-Acetylisoniazid; N-acetylneuraminate; (R)-Acetoin; Adenine; Adenosine; Adenosylcobalamin; 2-Oxoglutarate; D-alanine; L-alanine; L-alanyl-L-aspartate; L-alanyl-L-glutamine; L-alanyl-L-glutamate; L-alanylglycine; L-alanyl-L-histidine; L-alanyl-L-leucine; L-alanyl-L-threonine; 7-Amino Nitrozepam; L-arabinose; Arbutin; L-arginine; Arsenobetaine; arsenite; arsenate; L-aspartate; Biotin; benzoate; Benzamide; calcium(2+); Cob(I)alamin; Cadmium; L-cysteinylglycine; Chloramphenicol; Choline; Choline sulfate; Citrate; Chloride; Carbon dioxide; Co2+; L-Carnitine; crotonobetaine; Cu2+; L-cysteine; Cytidine; Clonazepam; 2-deoxyadenosine; Deoxycytidine; Gemcitabine; 2,2-Difluorodeoxyuridine; Deoxyguanosine; Diacetyl; Deoxyinosine; 2-deoxy-D-ribose; Deoxyuridine; Ethanol; formaldehyde; Fe2+; Fe3+; Ferrichrome; Folate; Formate; D-Fructose; L-Fucose 1-phosphate; D-Glucose 6-phosphate; D-Galactose; galactitol; D-Glucosamine; gamma-butyrobetaine; D-glucose; D-gluconate; L-glutamine; L-glutamate; Glycine; Glycyl-L-asparagine; Glycyl-L-aspartate; glycine betaine; Glycerol; Glycerol 3-phosphate; Gly-Cys; Glycyl-L-glutamine; Glycyl-L-glutamate; Glycylleucine; Glycyl-L-methionine; Glycylphenylalanine; Glycylproline; Glycyl-L-tyrosine; proton; Water; Hydrogen sulfide; Hg2+; L-histidine; L-isoleucine; Inosine; Isoniazid; potassium; D-lactate; L-lactate; Lactose; L-leucine; L-lysine; L-malate; Maltose; Maltohexaose; maltotriose; D-Mannose; D-Mannose 6-phosphate; methanol; D-Methionine; L-methionine; L-methionyl-L-alanine; L-methionine-R-sulfoxide; L-Methionine Sulfoxide; magnesium; Mn2+; D-Mannitol; Menaquinone 7; Menaquinone 8; Sodium; Nicotinate; Nicotinamide; Nitrosochloramphenicol; Ammonium; nickel; Nitrite; Nitrate; Nitrazepam, Benzalin, Neozepam; O2; Ornithine; Lead; Protoheme; hydrogenphosphate; Pimelate; (R)-Pantothenate; Diphosphate; L-proline; Putrescine; R406; R788 (Fostamatinib); D-ribose; Riboflavin; Salicin; D-glucitol; D-serine; L-serine.
Boundary reactions, extracellular space, both ways: Siroheme; sulfate; Spermidine; Succinate; Sucrose; Thiamin; Thymidine; trimethylamine; Trimethylamine N-oxide; Trehalose; uracil; Urea; Uridine; L-valine; Xanthine; Zinc.

Genes: UIO_RS04460, UIO_RS13265, UIO_RS13270, UIO_RS09220, UIO_RS17165, UIO_RS15450, UIO_RS15330, UIO_RS14080, UIO_RS09640, UIO_RS07485, UIO_RS07505, UIO_RS15000, UIO_RS07500, UIO_RS14640, UIO_RS13090, UIO_RS14075, UIO_RS16005, UIO_RS17170, UIO_RS13555, UIO_RS07480, UIO_RS15915, UIO_RS15005, UIO_RS13195, UIO_RS09675, UIO_RS16135, UIO_RS05075, UIO_RS05085, UIO_RS15740, UIO_RS05180, UIO_RS13990, UIO_RS05145, UIO_RS05205, UIO_RS09225, UIO_RS10010, UIO_RS05135, UIO_RS09705, UIO_RS17140, UIO_RS15395, UIO_RS05195, UIO_RS10020, UIO_RS09840, UIO_RS0103355, UIO_RS05090, UIO_RS13105, UIO_RS04575, UIO_RS15610, UIO_RS05215, UIO_RS05190, UIO_RS05160, UIO_RS09970, UIO_RS05095, UIO_RS05045, UIO_RS15445, UIO_RS10015, UIO_RS05130, UIO_RS05150, UIO_RS05115, UIO_RS05185, UIO_RS10350, UIO_RS05120, UIO_RS05140, UIO_RS05170, UIO_RS15665, UIO_RS13145, UIO_RS05200, UIO_RS10045, UIO_RS07520, UIO_RS13505, UIO_RS05125, UIO_RS15820, UIO_RS12710, UIO_RS09215, UIO_RS05165, UIO_RS15750, UIO_RS14550, UIO_RS07550, UIO_RS05155, UIO_RS15275, UIO_RS13985, UIO_RS18090, UIO_RS13490, UIO_RS10050, UIO_RS15890, UIO_RS15910, UIO_RS17145, UIO_RS09960, UIO_RS16085, UIO_RS16280, UIO_RS12420, UIO_RS15895, UIO_RS15670, UIO_RS13670, UIO_RS07475, UIO_RS05210, UIO_RS11785, UIO_RS05050, UIO_RS05175, UIO_RS12715, UIO_RS09800, UIO_RS17150, UIO_RS12995, UIO_RS13585, UIO_RS14565, UIO_RS07470, UIO_RS05080, UIO_RS07580, UIO_RS13500, UIO_RS15325, UIO_RS10030, UIO_RS13190, UIO_RS13635, UIO_RS10035, UIO_RS07575